Pathway: Arginine biosynthesis - Corynebacterium pseudotuberculosis 316
KEGG pathway cpg00220
Organism: Corynebacterium pseudotuberculosis 316 (Prokaryotes > Bacteria > Actinomycetota > Corynebacterium)
The steps and any description are KEGG's general ones. This genome's genes are matched to them by orthology.
Class: Metabolism > Amino acid metabolism

[Ornithine biosynthesis, glutamate => ornithine (module M00028, complete in this genome)]
1) L-Glutamate => N-Acetyl-L-glutamate. Acetyl-CoA + L-Glutamate <=> CoA + N-Acetyl-L-glutamate (R00259, EC 2.3.1.1). Catalysed by glutamate N-acetyltransferase / amino-acid N-acetyltransferase: argJ (CP316_04945); N-acetylglutamate synthase: CP316_09435.
2) N-Acetyl-L-glutamate => N-Acetyl-L-glutamate 5-phosphate. ATP + N-Acetyl-L-glutamate <=> ADP + N-Acetyl-L-glutamate 5-phosphate (R02649, EC 2.7.2.8). Catalysed by acetylglutamate kinase: argB (CP316_04950).
3) N-Acetyl-L-glutamate 5-phosphate => N-Acetyl-L-glutamate 5-semialdehyde. N-Acetyl-L-glutamate 5-semialdehyde + Orthophosphate + NADP+ <=> N-Acetyl-L-glutamate 5-phosphate + NADPH + H+ (R03443, EC 1.2.1.38). Catalysed by N-acetyl-gamma-glutamyl-phosphate reductase: CP316_04940.
4) N-Acetyl-L-glutamate 5-semialdehyde => N-Acetylornithine. N-Acetylornithine + 2-Oxoglutarate <=> N-Acetyl-L-glutamate 5-semialdehyde + L-Glutamate (R02283, EC 2.6.1.11). Catalysed by acetylornithine/N-succinyldiaminopimelate aminotransferase: CP316_04955.
5) N-Acetylornithine <=> L-Ornithine. N-Acetylornithine + L-Glutamate <=> L-Ornithine + N-Acetyl-L-glutamate (R02282, EC 2.3.1.35). Catalysed by glutamate N-acetyltransferase / amino-acid N-acetyltransferase: argJ.

[Arginine biosynthesis, ornithine => arginine (module M00844, complete in this genome)]
1) Carbamoyl phosphate + L-Ornithine => L-Citrulline. Carbamoyl phosphate + L-Ornithine <=> Orthophosphate + L-Citrulline (R01398, EC 2.1.3.3). Catalysed by ornithine carbamoyltransferase: argF (CP316_04960).
2) L-Citrulline + L-Aspartate => N-(L-Arginino)succinate. ATP + L-Citrulline + L-Aspartate <=> AMP + Diphosphate + N-(L-Arginino)succinate (R01954, EC 6.3.4.5). Catalysed by argininosuccinate synthase: CP316_04970.
3) N-(L-Arginino)succinate => L-Arginine + Fumarate. N-(L-Arginino)succinate <=> Fumarate + L-Arginine (R01086, EC 4.3.2.1). Catalysed by argininosuccinate lyase: argH (CP316_04975).

[Ornithine-ammonia cycle (module M00978, partly present)]
1) Ammonia => L-Glutamine. ATP + L-Glutamate + Ammonia <=> ADP + Orthophosphate + L-Glutamine (R00253, EC 6.3.1.2). Catalysed by glutamine synthetase: glnA (CP316_07445), CP316_07565.
2) L-Glutamine => Carbamoyl phosphate. 2 ATP + L-Glutamine + HCO3- + H2O <=> 2 ADP + Orthophosphate + L-Glutamate + Carbamoyl phosphate (R00575, EC 6.3.5.5). Catalysed by carbamoyl-phosphate synthase large subunit: carB (CP316_05845); carbamoyl-phosphate synthase small subunit: carA (CP316_05850).
3) Carbamoyl phosphate => L-Citrulline. Reaction R01398 (argF), as in step 1 of module M00844.
4) L-Citrulline => N-(L-Arginino)succinate. Reaction R01954 (CP316_04970), as in step 2 of module M00844.
5) N-(L-Arginino)succinate => L-Arginine. Reaction R01086 (argH), as in step 3 of module M00844.
6) L-Arginine => CO2 + Ammonia. Reaction R13308. No gene is listed for this step.

[Further reactions]
L-Glutamate <=> Ammonia. L-Glutamate + NADP+ + H2O <=> 2-Oxoglutarate + Ammonia + NADPH + H+ (R00248, EC 1.4.1.4). Catalysed by glutamate dehydrogenase (NADP+): CP316_06930.
L-Glutamine => Ammonia. L-Glutamine + H2O <=> L-Glutamate + Ammonia (R00256, EC 3.5.1.2, 6.3.5.5). Catalysed by carbamoyl-phosphate synthase large subunit: carB; carbamoyl-phosphate synthase small subunit: carA; phosphoribosylformylglycinamidine synthase subunit PurQ / glutaminase: purQ (CP316_08960).
Urea => Ammonia + HCO3-. Urea + 2 H2O <=> HCO3- + 2 Ammonia (R13420, EC 3.5.1.5). Catalysed by urease subunit alpha: ureC (CP316_09915); urease subunit beta: CP316_09920; urease subunit gamma: CP316_09925.
2-Oxoglutarate => L-Glutamate. L-Alanine + 2-Oxoglutarate <=> Pyruvate + L-Glutamate (R00258, EC 2.6.1.2). Catalysed by alanine-synthesizing transaminase: CP316_09940.

[Compounds on the reference map, across all species]
CO2; Ammonia; L-Glutamate; 2-Oxoglutarate; L-Aspartate; L-Arginine; L-Glutamine; L-Ornithine; Urea; Fumarate; Carbamoyl phosphate; L-Citrulline; N-Acetylornithine; N-Acetyl-L-glutamate; Urea-1-carboxylate; N-Acetyl-L-glutamate 5-semialdehyde; N-(L-Arginino)succinate; N-Acetyl-L-glutamate 5-phosphate; N-Acetyl-L-citrulline; LysW-L-glutamate; LysW-L-glutamyl 5-phosphate; LysW-L-glutamate 5-semialdehyde; LysW-L-ornithine

[Modules complete in this genome]
Ornithine biosynthesis, glutamate => ornithine (M00028)
Arginine biosynthesis, ornithine => arginine (M00844)

[Related pathways]
Citrate cycle (TCA cycle); Pyrimidine metabolism; Alanine, aspartate and glutamate metabolism; Arginine and proline metabolism; D-Amino acid metabolism; Nitrogen metabolism
